KBase model GCF_000024945.1: Reactions with no subsystem (part 1 of 2)
Organism: Veillonella parvula DSM 2008
180 reactions and 143 genes.

reaction | equation | compartment | EC | gene rule | PMID
rxn05250_c0: FACOAL160(ISO) | ATP + CoA + fa6 -> PPi + AMP + fa6coa | cytosol | 6.2.1.3 | VPAR_RS03305 | -
rxn10219_c0: isohexadecanoyl-1-acylglycerol-3-phosphate O-acyltransferase | fa6coa + 1-isohexadecanoyl-sn-glycerol 3-phosphate -> CoA + H+ + 1,2-diisohexadecanoyl-sn-glycerol 3-phosphate | cytosol | 2.3.1.51 | VPAR_RS04210 | -
rxn10225_c0: isohexadecanoyl-phosphatidate cytidylyltransferase | CTP + 1,2-diisohexadecanoyl-sn-glycerol 3-phosphate <-> PPi + H+ + CDP-1,2-diisohexadecanoylglycerol | cytosol | 2.7.7.41 | VPAR_RS04370 | -
rxn10231_c0: isohexadecanoyl-CDPdiacylglycerol-serine O-phosphatidyltransferase | L-Serine + CDP-1,2-diisohexadecanoylglycerol -> CMP + 2 H+ + Diisohexadecanoylphosphatidylserine | cytosol | 2.7.8.8 | VPAR_RS05315 | -
rxn10237_c0: isohexadecanoyl-phosphatidylserine decarboxylase | 2 H+ + Diisohexadecanoylphosphatidylserine <-> CO2 + Diisohexadecanoylphosphatidylethanolamine | cytosol | 4.1.1.65 | VPAR_RS05320 | -
rxn10210_c0: isohexadecanoyl-glycerol-3-phosphate O-acyltransferase | Glycerol-3-phosphate + fa6coa -> CoA + 1-isohexadecanoyl-sn-glycerol 3-phosphate | cytosol | 2.3.1.15 | VPAR_RS04225 and VPAR_RS03520 | -
rxn05456_c0: 14-methyl-pentadecanoyl-ACP:[acyl-carrier-protein] transferase | CoA + 2 H+ + 14-methyl-pentadecanoyl-ACP <-> fa6coa + ACP | cytosol | 2.3.1.0 | VPAR_RS03535 | -
rxn05457_c0: [Acyl-carrier-protein] acetyltransferase | CoA + Myristoyl-ACP <-> Myristoyl-CoA + ACP | cytosol | - | VPAR_RS03535 | -
rxn10203_c0: myristoyl-glycerol-3-phosphate O-acyltransferase | Glycerol-3-phosphate + Myristoyl-CoA -> CoA + 1-tetradecanoyl-sn-glycerol 3-phosphate | cytosol | 2.3.1.15 | VPAR_RS04225 and VPAR_RS03520 | -
rxn10212_c0: myristoyl-1-acylglycerol-3-phosphate O-acyltransferase | H+ + Myristoyl-CoA + 1-tetradecanoyl-sn-glycerol 3-phosphate -> CoA + 1,2-ditetradecanoyl-sn-glycerol 3-phosphate | cytosol | 2.3.1.51 | VPAR_RS04210 | -
rxn05459_c0: stearyl-ACP:[acyl-carrier-protein] transferase | CoA + H+ + Octodecanoyl-ACP <-> strcoa + ACP | cytosol | 2.3.1.3 | VPAR_RS03535 | -
rxn10213_c0: stearoyl-1-acylglycerol-3-phosphate O-acyltransferase | H+ + strcoa + 1-octadecanoyl-sn-glycerol 3-phosphate -> CoA + 1,2-dioctadecanoyl-sn-glycerol 3-phosphate | cytosol | 2.3.1.51 | VPAR_RS04210 | -
rxn05453_c0: 13-methyl-tetra-decanoyl-ACP:[acyl-carrier-protein] transferase | CoA + 2 H+ + 13-methyl-tetra-decanoyl-ACP <-> fa3coa + ACP | cytosol | 2.3.1.0 | VPAR_RS03535 | -
rxn10208_c0: isopentadecanoyl-glycerol-3-phosphate O-acyltransferase | Glycerol-3-phosphate + fa3coa -> CoA + 1-isopentadecanoyl-sn-glycerol 3-phosphate | cytosol | 2.3.1.15 | VPAR_RS04225 and VPAR_RS03520 | -
rxn10217_c0: isopentadecanoyl-1-acylglycerol-3-phosphate O-acyltransferase | fa3coa + 1-isopentadecanoyl-sn-glycerol 3-phosphate -> CoA + H+ + 1,2-diisopentadecanoyl-sn-glycerol 3-phosphate | cytosol | 2.3.1.51 | VPAR_RS04210 | -
rxn10223_c0: isopentadecanoyl-phosphatidate cytidylyltransferase | CTP + 1,2-diisopentadecanoyl-sn-glycerol 3-phosphate <-> PPi + H+ + CDP-1,2-diisopentadecanoylglycerol | cytosol | 2.7.7.41 | VPAR_RS04370 | -
rxn10229_c0: isopentadecanoyl-CDPdiacylglycerol-serine O-phosphatidyltransferase | L-Serine + CDP-1,2-diisopentadecanoylglycerol -> CMP + 2 H+ + Diisopentadecanoylphosphatidylserine | cytosol | 2.7.8.8 | VPAR_RS05315 | -
rxn10235_c0: isopentadecanoyl-phosphatidylserine decarboxylase | 2 H+ + Diisopentadecanoylphosphatidylserine <-> CO2 + Diisopentadecanoylphosphatidylethanolamine | cytosol | 4.1.1.65 | VPAR_RS05320 | -
rxn05358_c0: 2-methylbutanoyl-CoA:[acyl-carrier-protein] transferase | 2-Methylbutyryl-CoA + ACP <-> CoA + H+ + 2-methylbutyryl-ACP | cytosol | 2.3.1.0 | VPAR_RS03535 | -
rxn05359_c0: 4-methyl-3-oxo-hexanoyl-ACP:malonyl-[acyl-carrier-protein] C-acyltransferase (decarboxylating) | Malonyl-acyl-carrierprotein- + 2-methylbutyryl-ACP -> CO2 + ACP + 4-methyl-3-oxo-hexanoyl-ACP | cytosol | 2.3.1.0 | VPAR_RS03555 and VPAR_RS03525 | -
rxn05408_c0: 2-methylpropionyl-CoA:[acyl-carrier-protein] transferase | Isobutyryl-CoA + ACP <-> CoA + H+ + isobutyryl-ACP | cytosol | 2.3.1.0 | VPAR_RS03535 | -
rxn05409_c0: 2-methylpropionyl-ACP:malonyl-[acyl-carrier-protein] C-acyltransferase (decarboxylating) | Malonyl-acyl-carrierprotein- + isobutyryl-ACP -> CO2 + ACP + 4-methyl-3-oxo-pentanoyl-ACP | cytosol | 2.3.1.0 | VPAR_RS03555 and VPAR_RS03525 | -
rxn05452_c0: 14-methyl-hexa-decanoyl-ACP:[acyl-carrier-protein] transferase | CoA + 2 H+ + 14-methyl-hexa-decanoyl-ACP <-> fa12coa + ACP | cytosol | 2.3.1.0 | VPAR_RS03535 | -
rxn10215_c0: anteisoheptadecanoyl-1-acylglycerol-3-phosphate O-acyltransferase | fa12coa + 1-anteisoheptadecanoyl-sn-glycerol 3-phosphate -> CoA + H+ + 1,2-dianteisoheptadecanoyl-sn-glycerol 3-phosphate | cytosol | 2.3.1.51 | VPAR_RS04210 | -
rxn10221_c0: anteisoheptadecanoyl-phosphatidate cytidylyltransferase | CTP + 1,2-dianteisoheptadecanoyl-sn-glycerol 3-phosphate <-> PPi + H+ + CDP-1,2-dianteisoheptadecanoylglycerol | cytosol | 2.7.7.41 | VPAR_RS04370 | -
rxn10227_c0: anteisoheptadecanoyl-CDPdiacylglycerol-serine O-phosphatidyltransferase | L-Serine + CDP-1,2-dianteisoheptadecanoylglycerol -> CMP + 2 H+ + Dianteisoheptadecanoylphosphatidylserine | cytosol | 2.7.8.8 | VPAR_RS05315 | -
rxn10233_c0: anteisoheptadecanoyl-phosphatidylserine decarboxylase | 2 H+ + Dianteisoheptadecanoylphosphatidylserine <-> CO2 + Dianteisoheptadecanoylphosphatidylethanolamine | cytosol | 4.1.1.65 | VPAR_RS05320 | -
bio1_biomass: GramNegativeBiomass auto biomass | 35.5403 H2O + 40.1102 ATP + 0.00309647 NAD + 0.00309647 NADP + 0.00309647 CoA + 0.00309647 FAD + 0.00309647 Pyridoxal phosphate + 0.00309647 S-Adenosyl-L-methionine + 0.219088 L-Glutamate + 0.00309647 Heme + 0.00309647 Mn2+ + 0.50987 Glycine + 0.00309647 Zn2+ + 0.427934 L-Alanine + 0.135407 GTP + 0.285438 L-Lysine + 0.200831 L-Aspartate + 0.00309647 GSH + 0.00309647 Sulfate + 0.246697 L-Arginine + 0.0841036 CTP + 0.219088 L-Glutamine + 0.179456 L-Serine + 0.00309647 TPP + 0.00309647 Cu2+ + 0.127801 L-Methionine + 0.0908319 UTP + 0.00309647 Ca2+ + 0.0472019 L-Tryptophan + 0.154519 L-Phenylalanine + 0.120677 L-Tyrosine + 0.0761465 L-Cysteine + 0.00309647 Tetrahydrofolate + 0.00309647 Cl- + 0.375389 L-Leucine + 0.0196757 dATP + 0.00309647 Putrescine + 0.0792636 L-Histidine + 0.184355 L-Proline + 0.200831 L-Asparagine + 0.00309647 Co2+ + 0.352233 L-Valine + 0.211073 L-Threonine + 0.00309647 Calomide + 0.00309647 10-Formyltetrahydrofolate + 0.00309647 K+ + 0.00309647 Riboflavin + 0.0123694 dGTP + 0.00309647 Mg + 0.00309647 Spermidine + 0.241799 L-Isoleucine + 0.00309647 5-Methyltetrahydrofolate + 0.0123694 dCTP + 0.0196757 TTP + 0.00309647 Siroheme + 0.0250106 Bactoprenyl diphosphate + 0.00309647 Fe2+ + 0.00309647 fe3 + 0.00309647 ACP + 0.00309647 2-Demethylmenaquinone 8 + 0.0250106 core oligosaccharide lipid A + 0.00309647 Menaquinone 8 + 0.010648 phosphatidylethanolamine dioctadecanoyl + 0.010648 Phosphatidylglycerol dioctadecanoyl + 0.00309647 Ubiquinone-8 + 0.0250106 Peptidoglycan polymer (n subunits) + 0.010648 Diisoheptadecanoylphosphatidylethanolamine + 0.010648 Dianteisoheptadecanoylphosphatidylethanolamine + 0.010648 Diisoheptadecanoylphosphatidylglycerol + 0.010648 Dianteisoheptadecanoylphosphatidylglycerol + 0.010648 Stearoylcardiolipin (B. subtilis) + 0.010648 Isoheptadecanoylcardiolipin (B. subtilis) + 0.010648 Anteisoheptadecanoylcardiolipin (B. subtilis) + Protein biosynthesis + DNA replication + RNA transcription -> 40 ADP + 39.9969 Phosphate + 0.484608 PPi + 40 H+ + 0.00309647 Dimethylbenzimidazole + 0.00309647 Cobinamide + Biomass + 0.00309647 apo-ACP + 0.0250106 Peptidoglycan polymer (n-1 subunits) | cytosol | - | - | -
rxn10199_c0: Peptidoglycan subunit synthesis | Undecaprenyl-diphospho-N-acetylmuramoyl--N-acetylglucosamine-L-ala-D-glu-meso-2-6-diaminopimeloyl-D-ala-D-ala + Peptidoglycan polymer (n-1 subunits) <-> Bactoprenyl diphosphate + Peptidoglycan polymer (n subunits) | cytosol | - | VPAR_RS08035 and VPAR_RS05380 | -
rxn10260_c0: anteisoheptadecanoyl-CDPdiacylglycerol:sn-glycerol-3-phosphate 3-phosphatidyltransferase | Glycerol-3-phosphate + CDP-1,2-dianteisoheptadecanoylglycerol -> CMP + Dianteisoheptadecanoylphosphatidylglycerophosphate | cytosol | 2.7.8.5 | - | -
rxn10266_c0: anteisoheptadecanoyl-Phosphatidylglycerophosphate phosphohydrolase | H2O + Dianteisoheptadecanoylphosphatidylglycerophosphate -> Phosphate + H+ + Dianteisoheptadecanoylphosphatidylglycerol | cytosol | 3.1.3.27 | - | -
rxn10338_c0: anteisoheptadecanoyl-cardiolipin synthase | 2 Dianteisoheptadecanoylphosphatidylglycerol -> Glycerol + Anteisoheptadecanoylcardiolipin (B. subtilis) | cytosol | - | - | -
rxn10206_c0: anteisoheptadecanoyl-glycerol-3-phosphate O-acyltransferase | Glycerol-3-phosphate + fa12coa -> CoA + 1-anteisoheptadecanoyl-sn-glycerol 3-phosphate | cytosol | 2.3.1.15 | VPAR_RS04225 and VPAR_RS03520 | -
rxn05451_c0: 12-methyl-tetra-decanoyl-ACP:[acyl-carrier-protein] transferase | CoA + 2 H+ + 12-methyl-tetra-decanoyl-ACP <-> fa4coa + ACP | cytosol | 2.3.1.0 | VPAR_RS03535 | -
rxn10209_c0: anteisopentadecanoyl-glycerol-3-phosphate O-acyltransferase | Glycerol-3-phosphate + fa4coa -> CoA + 1-anteisopentadecanoyl-sn-glycerol 3-phosphate | cytosol | 2.3.1.15 | VPAR_RS04225 and VPAR_RS03520 | -
rxn10218_c0: anteisopentadecanoyl-1-acylglycerol-3-phosphate O-acyltransferase | fa4coa + 1-anteisopentadecanoyl-sn-glycerol 3-phosphate -> CoA + H+ + 1,2-dianteisopentadecanoyl-sn-glycerol 3-phosphate | cytosol | 2.3.1.51 | VPAR_RS04210 | -
rxn10224_c0: anteisopentadecanoyl-phosphatidate cytidylyltransferase | CTP + 1,2-dianteisopentadecanoyl-sn-glycerol 3-phosphate <-> PPi + H+ + CDP-1,2-dianteisopentadecanoylglycerol | cytosol | 2.7.7.41 | VPAR_RS04370 | -
rxn10230_c0: anteisopentadecanoyl-CDPdiacylglycerol-serine O-phosphatidyltransferase | L-Serine + CDP-1,2-dianteisopentadecanoylglycerol -> CMP + 2 H+ + Dianteisopentadecanoylphosphatidylserine | cytosol | 2.7.8.8 | VPAR_RS05315 | -
rxn10236_c0: anteisopentadecanoyl-phosphatidylserine decarboxylase | 2 H+ + Dianteisopentadecanoylphosphatidylserine <-> CO2 + Dianteisopentadecanoylphosphatidylethanolamine | cytosol | 4.1.1.65 | VPAR_RS05320 | -
rxn05455_c0: 12-methyl-tridecanoyl-ACP:[acyl-carrier-protein] transferase | CoA + 2 H+ + 12-methyl-tridecanoyl-ACP <-> fa1coa + ACP | cytosol | 2.3.1.0 | VPAR_RS03535 | -
rxn10216_c0: isotetradecanoyl-1-acylglycerol-3-phosphate O-acyltransferase | fa1coa + 1-isotetradecanoyl-sn-glycerol 3-phosphate -> CoA + H+ + 1,2-diisotetradecanoyl-sn-glycerol 3-phosphate | cytosol | 2.3.1.51 | VPAR_RS04210 | -
rxn10222_c0: isotetradecanoyl-phosphatidate cytidylyltransferase | CTP + 1,2-diisotetradecanoyl-sn-glycerol 3-phosphate <-> PPi + H+ + CDP-1,2-diisotetradecanoylglycerol | cytosol | 2.7.7.41 | VPAR_RS04370 | -
rxn10228_c0: isotetradecanoyl-CDPdiacylglycerol-serine O-phosphatidyltransferase | L-Serine + CDP-1,2-diisotetradecanoylglycerol -> CMP + 2 H+ + Diisotetradecanoylphosphatidylserine | cytosol | 2.7.8.8 | VPAR_RS05315 | -
rxn10234_c0: isotetradecanoyl-phosphatidylserine decarboxylase | 2 H+ + Diisotetradecanoylphosphatidylserine <-> CO2 + Diisotetradecanoylphosphatidylethanolamine | cytosol | 4.1.1.65 | VPAR_RS05320 | -
rxn10207_c0: isotetradecanoyl-glycerol-3-phosphate O-acyltransferase | Glycerol-3-phosphate + fa1coa -> CoA + 1-isotetradecanoyl-sn-glycerol 3-phosphate | cytosol | 2.3.1.15 | VPAR_RS04225 and VPAR_RS03520 | -
rxn05454_c0: 15-methyl-hexa-decanoyl-ACP:[acyl-carrier-protein] transferase | CoA + 2 H+ + 15-methyl-hexa-decanoyl-ACP <-> fa11coa + ACP | cytosol | 2.3.1.0 | VPAR_RS03535 | -
rxn10205_c0: isoheptadecanoyl-glycerol-3-phosphate O-acyltransferase | Glycerol-3-phosphate + fa11coa -> CoA + 1-isoheptadecanoyl-sn-glycerol 3-phosphate | cytosol | 2.3.1.15 | VPAR_RS04225 and VPAR_RS03520 | -
rxn10214_c0: isoheptadecanoyl-1-acylglycerol-3-phosphate O-acyltransferase | fa11coa + 1-isoheptadecanoyl-sn-glycerol 3-phosphate -> CoA + H+ + 1,2-diisoheptadecanoyl-sn-glycerol 3-phosphate | cytosol | 2.3.1.51 | VPAR_RS04210 | -
rxn10220_c0: isoheptadecanoyl-phosphatidate cytidylyltransferase | CTP + 1,2-diisoheptadecanoyl-sn-glycerol 3-phosphate <-> PPi + H+ + CDP-1,2-diisoheptadecanoylglycerol | cytosol | 2.7.7.41 | VPAR_RS04370 | -
rxn10226_c0: isoheptadecanoyl-CDPdiacylglycerol-serine O-phosphatidyltransferase | L-Serine + CDP-1,2-diisoheptadecanoylglycerol -> CMP + 2 H+ + Diisoheptadecanoylphosphatidylserine | cytosol | 2.7.8.8 | VPAR_RS05315 | -
rxn10232_c0: isoheptadecanoyl-phosphatidylserine decarboxylase | 2 H+ + Diisoheptadecanoylphosphatidylserine <-> CO2 + Diisoheptadecanoylphosphatidylethanolamine | cytosol | 4.1.1.65 | VPAR_RS05320 | -
rxn10259_c0: isoheptadecanoyl-CDPdiacylglycerol:sn-glycerol-3-phosphate 3-phosphatidyltransferase | Glycerol-3-phosphate + CDP-1,2-diisoheptadecanoylglycerol -> CMP + Diisoheptadecanoylphosphatidylglycerophosphate | cytosol | 2.7.8.5 | - | -
rxn10265_c0: isoheptadecanoyl-Phosphatidylglycerophosphate phosphohydrolase | H2O + Diisoheptadecanoylphosphatidylglycerophosphate -> Phosphate + H+ + Diisoheptadecanoylphosphatidylglycerol | cytosol | 3.1.3.27 | - | -
rxn10337_c0: isoheptadecanoyl-cardiolipin synthase | 2 Diisoheptadecanoylphosphatidylglycerol -> Glycerol + Isoheptadecanoylcardiolipin (B. subtilis) | cytosol | - | - | -
rxn05383_c0: 3-methylbutanoyl-CoA:[acyl-carrier-protein] transferase | Isovaleryl-CoA + ACP <-> CoA + H+ + isovaleryl-ACP | cytosol | 2.3.1.0 | VPAR_RS03535 | -
rxn05384_c0: 3-methylbutanoyl-ACP:malonyl-[acyl-carrier-protein] C-acyltransferase (decarboxylating) | Malonyl-acyl-carrierprotein- + isovaleryl-ACP -> CO2 + ACP + 5-methyl-3-oxo-hexanoyl-ACP | cytosol | 2.3.1.0 | VPAR_RS03555 and VPAR_RS03525 | -
rxn05385_c0: 5-methyl-3-oxo-hexanoyl-ACP:NADP+ oxidoreductase | NADPH + H+ + 5-methyl-3-oxo-hexanoyl-ACP <-> NADP + 5-methyl-3-hydroxy-hexanoyl-ACP | cytosol | 1.1.1.0 | VPAR_RS03540 | -
rxn05386_c0: 5-methyl-3-hydroxy-hexanoyl-ACP hydro-lyase | 5-methyl-3-hydroxy-hexanoyl-ACP -> H2O + 5-methyl-trans-hex-2-enoyl-ACP | cytosol | 4.2.1.0 | - | -
rxn05439_c0: 5-methyl-trans-hex-2-enoyl-ACP:NAD+ oxidoreductase (A-specific) | NADH + H+ + 5-methyl-trans-hex-2-enoyl-ACP -> NAD + 5-methyl-hexanoyl-ACP | cytosol | 1.3.1.0 | - | -
rxn05388_c0: 5-methyl-hexanoyl-ACP:malonyl-[acyl-carrier-protein] C-acyltransferase (decarboxylating) | Malonyl-acyl-carrierprotein- + 5-methyl-hexanoyl-ACP -> CO2 + ACP + 7-methyl-3-oxo-octanoyl-ACP | cytosol | 2.3.1.0 | VPAR_RS03555 and VPAR_RS03525 | -
rxn05389_c0: 7-methyl-3-oxo-octanoyl-ACP:NADP+ oxidoreductase | NADPH + H+ + 7-methyl-3-oxo-octanoyl-ACP <-> NADP + 7-methyl-3-hydroxy-octanoyl-ACP | cytosol | 1.1.1.0 | VPAR_RS03540 | -
rxn05390_c0: 7-methyl-3-hydroxy-octanoyl-ACP hydro-lyase | 7-methyl-3-hydroxy-octanoyl-ACP -> H2O + 7-methyl-trans-oct-2-enoyl-ACP | cytosol | 4.2.1.0 | - | -
rxn05440_c0: 7-methyl-trans-oct-2-enoyl-ACP:NAD+ oxidoreductase (A-specific) | NADH + H+ + 7-methyl-trans-oct-2-enoyl-ACP -> NAD + 7-methyl-octanoyl-ACP | cytosol | 1.3.1.0 | - | -
rxn05392_c0: 7-methyl-octanoyl-ACP:malonyl-[acyl-carrier-protein] C-acyltransferase (decarboxylating) | Malonyl-acyl-carrierprotein- + 7-methyl-octanoyl-ACP -> CO2 + ACP + 9-methyl-3-oxo-decanoyl-ACP | cytosol | 2.3.1.0 | VPAR_RS03555 and VPAR_RS03525 | -
rxn05393_c0: 9-methyl-3-oxo-decanoyl-ACP:NADP+ oxidoreductase | NADPH + H+ + 9-methyl-3-oxo-decanoyl-ACP <-> NADP + 9-methyl-3-hydroxy-decanoyl-ACP | cytosol | 1.1.1.0 | VPAR_RS03540 | -
rxn05394_c0: 9-methyl-3-hydroxy-decanoyl-ACP hydro-lyase | 9-methyl-3-hydroxy-decanoyl-ACP -> H2O + 9-methyl-trans-dec-2-enoyl-ACP | cytosol | 4.2.1.0 | - | -
rxn05441_c0: 9-methyl-trans-dec-2-enoyl-ACP:NAD+ oxidoreductase (A-specific) | NADH + H+ + 9-methyl-trans-dec-2-enoyl-ACP -> NAD + 9-methyl-decanoyl-ACP | cytosol | 1.3.1.0 | - | -
rxn05396_c0: 9-methyl-decanoyl-ACP:malonyl-[acyl-carrier-protein] C-acyltransferase (decarboxylating) | Malonyl-acyl-carrierprotein- + 9-methyl-decanoyl-ACP -> CO2 + ACP + 11-methyl-3-oxo-dodecanoyl-ACP | cytosol | 2.3.1.0 | VPAR_RS03555 and VPAR_RS03525 | -
rxn05397_c0: 11-methyl-3-oxo-dodecanoyl-ACP:NADP+ oxidoreductase | NADPH + H+ + 11-methyl-3-oxo-dodecanoyl-ACP <-> NADP + 11-methyl-3-hydroxy-dodecanoyl-ACP | cytosol | 1.1.1.0 | VPAR_RS03540 | -
rxn05398_c0: 11-methyl-3-hydroxy-dodecanoyl-ACP hydro-lyase | 11-methyl-3-hydroxy-dodecanoyl-ACP -> H2O + 11-methyl-trans-dodec-2-enoyl-ACP | cytosol | 4.2.1.0 | - | -
rxn05442_c0: 11-methyl-trans-dodec-2-enoyl-ACP:NAD+ oxidoreductase (A-specific) | NADH + H+ + 11-methyl-trans-dodec-2-enoyl-ACP -> NAD + 11-methyl-dodecanoyl-ACP | cytosol | 1.3.1.0 | - | -
rxn05400_c0: 11-methyl-dodecanoyl-ACP:malonyl-[acyl-carrier-protein] C-acyltransferase (decarboxylating) | Malonyl-acyl-carrierprotein- + 11-methyl-dodecanoyl-ACP -> CO2 + ACP + 13-methyl-3-oxo-tetra-decanoyl-ACP | cytosol | 2.3.1.0 | VPAR_RS03555 and VPAR_RS03525 | -
rxn05401_c0: 13-methyl-3-oxo-tetra-decanoyl-ACP:NADP+ oxidoreductase | NADPH + H+ + 13-methyl-3-oxo-tetra-decanoyl-ACP <-> NADP + 13-methyl-3-hydroxy-tetra-decanoyl-ACP | cytosol | 1.1.1.0 | VPAR_RS03540 | -
rxn05402_c0: 13-methyl-3-hydroxy-tetra-decanoyl-ACP hydro-lyase | 13-methyl-3-hydroxy-tetra-decanoyl-ACP -> H2O + 13-methyl-trans-tetra-dec-2-enoyl-ACP | cytosol | 4.2.1.0 | - | -
rxn05443_c0: 13-methyl-trans-tetra-dec-2-enoyl-ACP:NAD+ oxidoreductase (A-specific) | NADH + H+ + 13-methyl-trans-tetra-dec-2-enoyl-ACP -> NAD + 13-methyl-tetra-decanoyl-ACP | cytosol | 1.3.1.0 | - | -
rxn05404_c0: 13-methyl-tetra-decanoyl-ACP:malonyl-[acyl-carrier-protein] C-acyltransferase (decarboxylating) | Malonyl-acyl-carrierprotein- + 13-methyl-tetra-decanoyl-ACP -> CO2 + ACP + 15-methyl-3-oxo-hexa-decanoyl-ACP | cytosol | 2.3.1.0 | VPAR_RS03555 and VPAR_RS03525 | -
rxn05405_c0: 15-methyl-3-oxo-hexa-decanoyl-ACP:NADP+ oxidoreductase | NADPH + H+ + 15-methyl-3-oxo-hexa-decanoyl-ACP <-> NADP + 15-methyl-3-hydroxy-hexa-decanoyl-ACP | cytosol | 1.1.1.0 | VPAR_RS03540 | -
rxn05406_c0: 15-methyl-3-hydroxy-hexa-decanoyl-ACP hydro-lyase | 15-methyl-3-hydroxy-hexa-decanoyl-ACP -> H2O + 15-methyl-trans-hexa-dec-2-enoyl-ACP | cytosol | 4.2.1.0 | - | -
rxn05444_c0: 15-methyl-trans-hexa-dec-2-enoyl-ACP:NAD+ oxidoreductase (A-specific) | NADH + H+ + 15-methyl-trans-hexa-dec-2-enoyl-ACP -> NAD + 15-methyl-hexa-decanoyl-ACP | cytosol | 1.3.1.0 | - | -
rxn05410_c0: 4-methyl-3-oxo-pentanoyl-ACP:NADP+ oxidoreductase | NADPH + H+ + 4-methyl-3-oxo-pentanoyl-ACP <-> NADP + 4-methyl-3-hydroxy-pentanoyl-ACP | cytosol | 1.1.1.0 | VPAR_RS03540 | -
rxn05360_c0: 4-methyl-3-oxo-hexanoyl-ACP:NADP+ oxidoreductase | NADPH + H+ + 4-methyl-3-oxo-hexanoyl-ACP <-> NADP + 4-methyl-3-hydroxy-hexanoyl-ACP | cytosol | 1.1.1.0 | VPAR_RS03540 | -
rxn05361_c0: 4-methyl-3-hydroxy-hexanoyl-ACP hydro-lyase | 4-methyl-3-hydroxy-hexanoyl-ACP -> H2O + 4-methyl-trans-hex-2-enoyl-ACP | cytosol | 4.2.1.0 | - | -
rxn05433_c0: 4-methyl-trans-hex-2-enoyl-ACP:NAD+ oxidoreductase (A-specific) | NADH + H+ + 4-methyl-trans-hex-2-enoyl-ACP -> NAD + 4-methyl-hexanoyl-ACP | cytosol | 1.3.1.0 | - | -
rxn05363_c0: 4-methyl-hexanoyl-ACP:malonyl-[acyl-carrier-protein] C-acyltransferase (decarboxylating) | Malonyl-acyl-carrierprotein- + 4-methyl-hexanoyl-ACP -> CO2 + ACP + 6-methyl-3-oxo-octanoyl-ACP | cytosol | 2.3.1.0 | VPAR_RS03555 and VPAR_RS03525 | -
rxn05364_c0: 6-methyl-3-oxo-octanoyl-ACP:NADP+ oxidoreductase | NADPH + H+ + 6-methyl-3-oxo-octanoyl-ACP <-> NADP + 6-methyl-3-hydroxy-octanoyl-ACP | cytosol | 1.1.1.0 | VPAR_RS03540 | -